A KEGG organism pathway
Organism: Neisseria mucosa ATCC 19696 (Prokaryotes > Bacteria > Betaproteobacteria > Neisseria)
Derived from the reference map by orthology, which does not show that the pathway is active here.

[Reaction sequence 1]
Step 1: Phosphatidate => CDP-diacylglycerol. CTP + Phosphatidate <=> Diphosphate + CDP-diacylglycerol (R01799, EC 2.7.7.41). Catalysed by phosphatidate cytidylyltransferase: NM96_10915.
Step 2: CDP-diacylglycerol => Phosphatidylserine. CDP-diacylglycerol + L-Serine <=> CMP + Phosphatidylserine (R01800, EC 2.7.8.8). Catalysed by CDP-diacylglycerol---serine O-phosphatidyltransferase: pssA (NM96_02445).
Step 3: Phosphatidylserine => Phosphatidylethanolamine. Phosphatidylserine <=> Phosphatidylethanolamine + CO2 (R02055, EC 4.1.1.65). Catalysed by phosphatidylserine decarboxylase: NM96_03335.

[Further reactions]
- 1,2-Diacyl-sn-glycerol => Phosphatidate. ATP + 1,2-Diacyl-sn-glycerol <=> ADP + Phosphatidate (R02240, EC 2.7.1.107). Catalysed by diacylglycerol kinase (ATP): NM96_01835.
- Phosphatidylcholine => 1-Acyl-sn-glycero-3-phosphocholine. Phosphatidylcholine + H2O <=> 1-Acyl-sn-glycero-3-phosphocholine + Fatty acid (R01315, EC 3.1.1.4). Catalysed by phospholipase A1/A2: NM96_09220.
- Phosphatidylcholine => 2-Acyl-sn-glycero-3-phosphocholine. Phosphatidylcholine + H2O <=> 2-Acyl-sn-glycero-3-phosphocholine + Fatty acid (R01316, EC 3.1.1.32). Catalysed by phospholipase A1/A2: NM96_09220.
- sn-Glycerol 3-phosphate <=> Glycerone phosphate. sn-Glycerol 3-phosphate + NAD+ <=> Glycerone phosphate + NADH + H+ (R00842, EC 1.1.1.94). Catalysed by glycerol-3-phosphate dehydrogenase (NAD(P)+): NM96_13425.
- 1-Acyl-sn-glycerol 3-phosphate => Phosphatidate. Phosphatidate + CoA <=> 1-Acyl-sn-glycerol 3-phosphate + Acyl-CoA (R02241, EC 2.3.1.51). Catalysed by 1-acyl-sn-glycerol-3-phosphate acyltransferase: NM96_00595, NM96_07900, NM96_08070.
- sn-Glycerol 3-phosphate <=> Glycerone phosphate. sn-Glycerol 3-phosphate + NADP+ <=> Glycerone phosphate + NADPH + H+ (R00844, EC 1.1.1.94). Catalysed by glycerol-3-phosphate dehydrogenase (NAD(P)+): NM96_13425.
- sn-Glycerol 3-phosphate => 1-Acyl-sn-glycerol 3-phosphate. Acyl phosphate + sn-Glycerol 3-phosphate <=> 1-Acyl-sn-glycerol 3-phosphate + Orthophosphate (R12241, EC 2.3.1.275). Catalysed by acyl phosphate:glycerol-3-phosphate acyltransferase: NM96_01395.
- Phosphatidylserine => 2-Acyl-sn-glycero-3-phosphoserine. Phosphatidylserine + H2O <=> 2-Acyl-sn-glycero-3-phosphoserine + Fatty acid (R04034, EC 3.1.1.32). Catalysed by phospholipase A1/A2: NM96_09220.
- Phosphatidylethanolamine => 1-Acyl-sn-glycero-3-phosphoethanolamine. Phosphatidylethanolamine + H2O <=> 1-Acyl-sn-glycero-3-phosphoethanolamine + Fatty acid (R02053, EC 3.1.1.4). Catalysed by phospholipase A1/A2: NM96_09220.
- Phosphatidylethanolamine => 2-Acyl-sn-glycero-3-phosphoethanolamine. Phosphatidylethanolamine + H2O <=> 2-Acyl-sn-glycero-3-phosphoethanolamine + Fatty acid (R02054, EC 3.1.1.32). Catalysed by phospholipase A1/A2: NM96_09220.
- CDP-diacylglycerol => Phosphatidylglycerophosphate. CDP-diacylglycerol + sn-Glycerol 3-phosphate <=> CMP + Phosphatidylglycerophosphate (R01801, EC 2.7.8.5). Catalysed by CDP-diacylglycerol---glycerol-3-phosphate 3-phosphatidyltransferase: pgsA (NM96_06515).
- Phosphatidylglycerophosphate => Phosphatidylglycerol. Phosphatidylglycerophosphate + H2O <=> Phosphatidylglycerol + Orthophosphate (R02029, EC 3.1.3.27). Catalysed by phosphatidylglycerophosphatase A: NM96_00970.
- Phosphatidylglycerol => Cardiolipin. 2 Phosphatidylglycerol <=> Cardiolipin + Glycerol (R07390, EC 2.7.8.-). Catalysed by cardiolipin synthase A/B: cls (NM96_06340).
- Phosphatidylglycerol => Cardiolipin. Phosphatidylglycerol + Phosphatidylethanolamine <=> Cardiolipin + Ethanolamine (R11062, EC 2.7.8.-). Catalysed by cardiolipin synthase C: NM96_03505.

[Compounds on the reference map, across all species]
Acyl-CoA; L-Serine; Acetaldehyde; sn-Glycerol 3-phosphate; Glycerone phosphate; Choline; Phosphatidylcholine; Ethanolamine; CDP-diacylglycerol; CDP-choline; Phosphatidylglycerol; Ethanolamine phosphate; Phosphatidylethanolamine; Phosphatidate; CDP-glycerol; CDP-ethanolamine; Choline phosphate; sn-Glycerol 1-phosphate; 1,2-Diacyl-sn-glycerol; sn-Glycero-3-phosphocholine; 1-Acyl-sn-glycerol 3-phosphate; 1-Phosphatidyl-D-myo-inositol; N-Methylethanolamine phosphate; sn-Glycero-3-phosphoethanolamine; Phosphatidyl-N-methylethanolamine; Acetylcholine; Phosphatidylserine; Acylglycerone phosphate; 1-Acylglycerophosphoinositol; L-Serine-phosphoethanolamine; Phosphatidylglycerophosphate; 2-Acyl-sn-glycerol 3-phosphate; 1-Acyl-sn-glycero-3-phosphocholine; 2-Acyl-sn-glycero-3-phosphocholine; Phosphatidyl-N-dimethylethanolamine; 1-Acyl-sn-glycero-3-phosphoethanolamine; 3-(O-Geranylgeranyl)-sn-glycerol 1-phosphate; 2,3-Bis-(O-geranylgeranyl)-sn-glycerol 1-phosphate; 2-Acyl-sn-glycero-3-phosphoethanolamine; 2-Acyl-sn-glycero-3-phosphoserine; Aminoacyl-phosphatidylglycerol; Cardiolipin; Triethanolamine; Diethanolamine; Phosphodimethylethanolamine; CDP-2,3-bis-(O-geranylgeranyl)-sn-glycerol; 1-Acyl-sn-glycero-3-phosphoserine; 1-Acyl-sn-glycero-3-phosphoglycerol; Monolysocardiolipin; Diacylglycerylhomoserine; Diacylglyceryl-N,N,N-trimethylhomoserine; 2,3-Bis-(O-geranylgeranyl)-sn-glycero-1-phospho-L-serine; 2,3-Bis-(O-phytanyl)-sn-glycerol 1-phosphate; Heptaprenylglyceryl phosphate; Heptaprenylglycerol; Diacetylheptaprenylglycerol

This pathway is Glycerophospholipid metabolism - Neisseria mucosa ATCC 19696.
KEGG pathway nmj00564
Class: Metabolism > Lipid metabolism

[Modules complete in this genome]
- Phosphatidylethanolamine (PE) biosynthesis, PA => PS => PE (M00093)

[Related pathways]
- Glycolysis / Gluconeogenesis; Glycine, serine and threonine metabolism; Glycerolipid metabolism; Inositol phosphate metabolism; Ether lipid metabolism; Pyruvate metabolism
